One subsystem of Generated from BioCyc Pathway/Genome Database (bernardnguyen/RetSynth), a genome-scale metabolic model of an organism or community that the file does not name: 6 reactions and 2 genes.

1. RXN-1841-1-KESTOTRIOSE/WATER//BETA-D-FRUCTOSE/SUCROSE.45., EC 3.2.1.80
   1-kestotriose + H2O → beta-D-fructofuranose + sucrose  (CCO-CYTOSOL)
   Genes: (G-1602) or (G-1601)

2. RXN-1841-1-KESTOTRIOSE/WATER//CPD-10723/SUCROSE.39., EC 3.2.1.80
   1-kestotriose + H2O → alpha-D-fructofuranose + sucrose  (CCO-CYTOSOL)
   Genes: (G-1602) or (G-1601)

3. RXN-1841, EC 3.2.1.80
   1-kestotriose + H2O → D-fructofuranose + sucrose  (CCO-CYTOSOL)
   Genes: (G-1602) or (G-1601)

4. RXN-1863-CPD-2281/WATER//BETA-D-FRUCTOSE/6G-KESTOTETRAOSE.49., EC 3.2.1.-
   6G,6-kestotetraose + H2O → beta-D-fructofuranose + 6G-kestotriose  (CCO-CYTOSOL)

5. RXN-1863-CPD-2281/WATER//CPD-10723/6G-KESTOTETRAOSE.43., EC 3.2.1.-
   6G,6-kestotetraose + H2O → alpha-D-fructofuranose + 6G-kestotriose  (CCO-CYTOSOL)

6. RXN-1863, EC 3.2.1.-
   6G,6-kestotetraose + H2O → D-fructofuranose + 6G-kestotriose  (CCO-CYTOSOL)

Subsystem: fructan degradation